Organism: Rattus norvegicus
Category: Metabolite Pathway / Metabolic
Propagated by homology from SMP0024056

## Description
A triglyceride (TG, triacylglycerol, TAG, or triacylglyceride) is an ester derived from glycerol and three fatty acids. Triglycerides are the main constituents of body fat in humans and other animals, as well as vegetable fat. They are also present in the blood to enable the bidirectional transference of adipose fat and blood glucose from the liver, and are a major component of human skin oils. (Wikipedia) De novo biosynthesis of triglycerides is also known as the phosphatidic acid pathway, and it is mainly associated with the liver and adipose tissue. All membrane-localized enzymes are coloured dark green in the image. First, dihydroxyacetone phosphate (or glycerone phosphate) from glycolysis is used by the cytosolic enzyme glycerol-3-phosphate dehydrogenase [NAD(+)] to synthesize sn-glycerol 3-phosphate. Second, the mitochondrial outer membrane enzyme glycerol-3-phosphate acyltransferase esterifies an acyl-group to the sn-1 position of sn-glycerol 3-phosphate to form 1-acyl-sn-glycerol 3-phosphate (lysophosphatidic acid or LPA). The next three steps are localized to the endoplasmic reticulum membrane. The enzyme 1-acyl-sn-glycerol-3-phosphate acyltransferase converts LPA into phosphatidic acid (1,2-diacyl-sn-glycerol 3-phosphate) by esterifying an acyl-group to the sn-2 position of the glycerol backbone. Next, magnesium-dependent phosphatidate phosphatase catalyzes the conversion of phosphatidic acid into diacylglycerol. Last, the enzyme diacylglycerol O-acyltransferase synthesizes triacylglycerol from diacylglycerol and a fatty acyl-CoA.

## Proteins
Glycerol-3-phosphate dehydrogenase [NAD(+)], cytoplasmic (Gpd1, Q5I0F4)

## Metabolites
Coenzyme A; DG(24:1(15Z)/18:3(9Z,12Z,15Z)/0:0); Dihydroxyacetone phosphate; Glycerol 3-phosphate; Hydrogen Ion; LysoPA(24:1(15Z)/0:0); NAD; NADH; Nervonoyl-CoA; Osbondoyl-CoA; PA(24:1(15Z)/18:3(9Z,12Z,15Z)); Phosphate; TG(24:1(15Z)/18:3(9Z,12Z,15Z)/22:5(4Z,7Z,10Z,13Z,16Z)); Water; α-Linolenoyl-CoA

## Reactions among these elements
1. Dihydroxyacetone phosphate + NADH => Glycerol 3-phosphate + NAD; catalyst: Glycerol-3-phosphate dehydrogenase [NAD(+)], cytoplasmic
2. Nervonoyl-CoA + Glycerol 3-phosphate => Coenzyme A + LysoPA(24:1(15Z)/0:0); catalyst: Glycerol-3-phosphate acyltransferase (Gpat2)
3. LysoPA(24:1(15Z)/0:0) + α-Linolenoyl-CoA => Coenzyme A + PA(24:1(15Z)/18:3(9Z,12Z,15Z)); catalyst: 1-Acyl-sn-glycerol-3-phosphate acyltransferase
4. PA(24:1(15Z)/18:3(9Z,12Z,15Z)) + Water => DG(24:1(15Z)/18:3(9Z,12Z,15Z)/0:0) + Phosphate; catalyst: Phosphatidate phosphatase
5. DG(24:1(15Z)/18:3(9Z,12Z,15Z)/0:0) + Osbondoyl-CoA => TG(24:1(15Z)/18:3(9Z,12Z,15Z)/22:5(4Z,7Z,10Z,13Z,16Z)) + Coenzyme A; catalyst: Diacylglycerol O-acyltransferase

## References
PMID 15057822, PMID 22673903

Pathway: De Novo Triacylglycerol Biosynthesis TG(24:1(15Z)/18:3(9Z,12Z,15Z)/22:5(4Z,7Z,10Z,13Z,16Z)) (SMP0172850)